Amino Sugar and Nucleotide Sugar Metabolism I (SMP0448457)

Organism: Campylobacter jejuni subsp. doylei 269.97
Category: Metabolite Pathway / Metabolic
Propagated by homology from SMP0000905

Summary:
The synthesis of amino sugars and nucleotide sugars starts with the phosphorylation of N-Acetylmuramic acid (MurNac) through its transport from the periplasmic space to the cytoplasm. Once in the cytoplasm, MurNac and water undergo a reversible reaction through a N-acetylmuramic acid 6-phosphate etherase, producing a D-lactic acid and N-Acetyl-D-Glucosamine 6-phosphate. This latter compound can also be introduced into the cytoplasm through a phosphorylating PTS permase in the inner membrane that allows for the transport of N-Acetyl-D-glucosamine from the periplasmic space. N-Acetyl-D-Glucosamine 6-phosphate can also be obtained from chitin dependent reactions. Chitin is hydrated through a bifunctional chitinase to produce chitobiose. This in turn gets hydrated by a beta-hexosaminidase to produce N-acetyl-D-glucosamine. The latter undergoes an atp dependent phosphorylation leading to the production of N-Acetyl-D-Glucosamine 6-phosphate. N-Acetyl-D-Glucosamine 6-phosphate is then be deacetylated in order to produce Glucosamine 6-phosphate through a N-acetylglucosamine-6-phosphate deacetylase. This compound can either be isomerized or deaminated into Beta-D-fructofuranose 6-phosphate through a glucosamine-fructose-6-phosphate aminotransferase and a glucosamine-6-phosphate deaminase respectively. Glucosamine 6-phosphate undergoes a reversible reaction to glucosamine 1 phosphate through a phosphoglucosamine mutase. This compound is then acetylated through a bifunctional protein glmU to produce a N-Acetyl glucosamine 1-phosphate. N-Acetyl glucosamine 1-phosphate enters the nucleotide sugar synthesis by reacting with UTP and hydrogen ion through a bifunctional protein glmU releasing pyrophosphate and a Uridine diphosphate-N-acetylglucosamine.This compound can either be isomerized into a UDP-N-acetyl-D-mannosamine or undergo a reaction with phosphoenolpyruvic acid through UDP-N-acetylglucosamine 1-carboxyvinyltransferase releasing a phosphate and a UDP-N-Acetyl-alpha-D-glucosamine-enolpyruvate. UDP-N-acetyl-D-mannosamine undergoes a NAD dependent dehydrogenation through a UDP-N-acetyl-D-mannosamine dehydrogenase, releasing NADH, a hydrogen ion and a UDP-N-Acetyl-alpha-D-mannosaminuronate, This compound is then used in the production of enterobacterial common antigens. UDP-N-Acetyl-alpha-D-glucosamine-enolpyruvate is reduced through a NADPH dependent UDP-N-acetylenolpyruvoylglucosamine reductase, releasing a NADP and a UDP-N-acetyl-alpha-D-muramate. The latter is also involved in the D-glutamine and D-glutamate metabolism.